Gut microbiome atlas model msp_0070: Fatty acid elongation
Organism: Akkermansia muciniphila 2 (metagenomic species pangenome msp_0070)
7 reactions.
The model file names no subsystems; reactions are grouped by the subsystem or pathway that their identifiers have in BiGG, VMH, KEGG or MetaCyc, so a group may be only a fragment of its pathway.

1. Acetyl-CoA:acetyl-CoA C-acetyltransferase, EC 2.3.1.9, 2.3.1.16
   CoA + 3-Oxohexanoyl-CoA -> Acetyl-CoA + Butyryl-CoA  (cytosol)

2. trans-Hexadec-2-enoyl-CoA reductase, EC 1.3.1.38
   NADPH + H+ + (2E)-Hexadecenoyl-CoA -> NADP + Palmitoyl-CoA  (cytosol)

3. trans-Oct-2-enoyl-CoA reductase, EC 1.3.1.38
   NADPH + H+ + (2E)-Octenoyl-CoA -> NADP + Octanoyl-CoA  (cytosol)

4. trans-Dodec-2-enoyl-CoA reductase, EC 1.3.1.38
   NADPH + H+ + (2E)-Dodecenoyl-CoA -> NADP + Lauroyl-CoA  (cytosol)

5. trans-Tetradec-2-enoyl-CoA reductase, EC 1.3.1.38
   NADPH + H+ + (2E)-Tetradecenoyl-CoA -> NADP + Myristoyl-CoA  (cytosol)

6. trans-Dec-2-enoyl-CoA reductase, EC 1.3.1.38
   NADPH + H+ + (2E)-Decenoyl-CoA -> NADP + Decanoyl-CoA  (cytosol)

7. trans-Hex-2-enoyl-CoA reductase, EC 1.3.1.38
   NADPH + H+ + (2E)-Hexenoyl-CoA -> NADP + Hexanoyl-CoA  (cytosol)